Carbon fixation in photosynthetic organisms in an organism or community that the file does not name
Subsystem of gapfilled_cpd00201_c0 (C-CoMP-STC/GEM-mit1002), a genome-scale metabolic model of an organism or community that the file does not name. It holds 4 reactions and 3 genes.
The model file names no subsystems; reactions are grouped by the subsystem or pathway that their identifiers have in BiGG, VMH, KEGG or MetaCyc, so a group may be only a fragment of its pathway.

1. ATP:D-ribulose-5-phosphate 1-phosphotransferase (rxn01111_c0), EC 2.7.1.19
   ATP + D-Ribulose5-phosphate -> ADP + H+ + D-Ribulose 1,5-bisphosphate  (cytosol)
   Genes: 3845

2. Sedoheptulose 1,7-bisphosphate D-glyceraldehyde-3-phosphate-lyase (rxn01334_c0), EC 4.1.2.-, 4.1.2.13
   Sedoheptulose 1,7-bisphosphate <-> Glycerone-phosphate + D-Erythrose4-phosphate  (cytosol)
   Genes: 842

3. D-Fructose 6-phosphate:D-glyceraldehyde-3-phosphate glycolaldehyde transferase (rxn00785_c0), EC 2.2.1.1
   D-fructose-6-phosphate + Glyceraldehyde3-phosphate <-> D-Xylulose5-phosphate + D-Erythrose4-phosphate  (cytosol)
   Genes: 839

4. D-fructose-6-phosphate D-erythrose-4-phosphate-lyase (adding phosphate, acetyl-phosphate-forming) (rxn15060_c0), EC 4.1.2.22
   Phosphate + 6-O-phosphonato-beta-D-fructofuranose -> H2O + Acetylphosphate + D-Erythrose4-phosphate  (cytosol)